Glycerophospholipid metabolism in Salmonella enterica subsp enterica serovar Enteritidis str SL913 (part 1 of 2)
Subsystem of AGORA2 Salmonella enterica subsp enterica serovar Enteritidis str SL913, a genome-scale metabolic model of Salmonella enterica subsp enterica serovar Enteritidis str SL913, version 2.01. It holds 196 reactions and 66 genes.

1. CDPcholine:1-alkenyl-2-acylglycerol cholinephosphotransferase (AAGCPT)
   1-Alkenyl-2-acylglycerol + CDPcholine ⇌ Choline plasmalogen + CMP + H+  (cytosol)
   Genes: WP_000039997.1

2. Acetyl-CoA:1-alkyl-sn-glycero-3-phosphate 2-O-acetyltransferase (AGPAT)
   1-alkyl-sn-glycerol 3-phosphate(1-) + Acetyl-CoA + H+ ⇌ 2-Acetyl-1-alkyl-sn-glycero-3-phosphate + CoA  (cytosol)
   Genes: WP_001263889.1 or SEEEL913_RS33685

3. 14-methyl-hexa-decanoyl-ACP[acyl-carrier-protein] transferase (AIHPDCOATA), EC 2.3.1.180
   14-methyl-hexa-decanoyl-ACP + CoA ⇌ acyl carrier protein + fa12coa,Anteiso-C17:0 CoA Anteisoheptadecanoyl-CoA  (cytosol)

4. 2-methylbutanoyl-CoA[acyl-carrier-protein] transferase (2MBCOATA), EC 2.3.1.180
   2-methylbutanoyl-CoA(4-) + acyl carrier protein ⇌ 2-methylbutanoyl-ACP,2-methylbutyryl-ACP + CoA  (cytosol)

5. 15-methyl-hexa-decanoyl-ACP[acyl-carrier-protein] transferase (IHPDCOATA), EC 2.3.1.180
   15-methyl-hexa-decanoyl-ACP + CoA ⇌ acyl carrier protein + fa11coa, Iso-C17:0 CoA Isoheptadecanoyl-CoA  (cytosol)

6. 3-methylbutanoyl-CoA[acyl-carrier-protein] transferase (IVCOATA), EC 2.3.1.180
   acyl carrier protein + Isovaleryl-CoA ⇌ 3-methylbutanoyl-ACP,isovaleryl-ACP + CoA  (cytosol)

7. Malonyl CoAacyl carrier protein S malonyltransferase (MACPMT)
   acyl carrier protein + Malonyl-CoA → CoA + Malonyl-[acyl-carrier protein]  (cytosol)

8. isoheptadecanoyl-1-acylglycerol-3-phosphate O-acyltransferase (ACOAAGPATI17), EC 2.3.1.51
   1-isoheptadecanoyl-sn-glycerol 3-phosphate (15-methyl-hexadecanoyl, iso-C17) + fa11coa, Iso-C17:0 CoA Isoheptadecanoyl-CoA → CoA + 1,2-diisoheptadecanoyl-sn-glycerol 3-phosphate (15-methyl-hexadecanoyl, iso-C17)  (cytosol)
   Genes: SEEEL913_RS34280 or WP_000965730.1

9. isoheptadecanoyl-phosphatidate cytidylyltransferase (DASYNI17), EC 2.7.7.41
   CTP + H+ + 1,2-diisoheptadecanoyl-sn-glycerol 3-phosphate (15-methyl-hexadecanoyl, iso-C17) → CDP-1,2-diisoheptadecanoylglycerol (15-methyl-hexadecanoyl, iso-C17) + Diphosphate  (cytosol)
   Genes: SEEEL913_RS26695 or WP_000922422.1

10. isoheptadecanoyl-CDPdiacylglycerolsn-glycerol-3-phosphate 3-phosphatidyltransferase (PGSAI17), EC 2.7.8.5
   CDP-1,2-diisoheptadecanoylglycerol (15-methyl-hexadecanoyl, iso-C17) + Glycerol 3-phosphate → CMP + H+ + Phosphatidylglycerophosphate (15-methyl-hexadecanoyl, iso-C17)  (cytosol)
   Genes: SEEEL913_RS44770 or WP_001160192.1

11. isoheptadecanoyl-Phosphatidylglycerophosphate phosphohydrolase (PGPPI17), EC 3.1.3.27
   H2O + Phosphatidylglycerophosphate (15-methyl-hexadecanoyl, iso-C17) → Phosphatidylglycerol (15-methyl-hexadecanoyl, iso-C17) + phosphate  (cytosol)
   Genes: (SEEEL913_RS27290 or WP_000154063.1) or (SEEEL913_RS30770 or WP_000948651.1)

12. isoheptadecanoyl-cardiolipin synthase (CLPNSI17), EC 2.7.8.-
   2 Phosphatidylglycerol (15-methyl-hexadecanoyl, iso-C17) ⇌ cardiolipin (15-methyl-hexadecanoyl, iso-C17) + Glycerol  (cytosol)
   Genes: SEEEL913_RS32115 or SEEEL913_RS30625

13. myristoyl-cardiolipin synthase (CLPNS140), EC 2.7.8.-
   2 Phosphatidylglycerol (ditetradecanoyl, n-C14:0) ⇌ cardiolipin (tetratetradecanoyl, n-C14:0) + Glycerol  (cytosol)
   Genes: SEEEL913_RS30625 or SEEEL913_RS32115

14. palmitoyl-cardiolipin synthase (CLPNS160), EC 2.7.8.-
   2 Phosphatidylglycerol (dihexadecanoyl, n-C16:0) ⇌ cardiolipin (tetrahexadecanoyl, n-C16:0) + Glycerol  (cytosol)
   Genes: SEEEL913_RS30625 or SEEEL913_RS32115

15. stearoyl-cardiolipin synthase (CLPNS180), EC 2.7.8.-
   2 Phosphatidylglycerol (dioctadecanoyl, n-C18:0) ⇌ cardiolipin (tetraoctadecanoyl, n-C18:0) + Glycerol  (cytosol)
   Genes: SEEEL913_RS30625 or SEEEL913_RS32115

16. anteisopentadecanoyl-cardiolipin synthase (CLPNSAI15), EC 2.7.8.-
   2 Phosphatidylglycerol (12-methyl-tetradecanoyl, anteiso-C15) ⇌ cardiolipin (12-methyl-tetradecanoyl, anteiso-C15) + Glycerol  (cytosol)
   Genes: SEEEL913_RS32115 or SEEEL913_RS30625

17. anteisoheptadecanoyl-cardiolipin synthase (CLPNSAI17), EC 2.7.8.-
   2 Phosphatidylglycerol (14-methyl-hexadecanoyl, anteiso-C17) ⇌ cardiolipin (14-methyl-hexadecanoyl, anteiso-C17) + Glycerol  (cytosol)
   Genes: SEEEL913_RS30625 or SEEEL913_RS32115

18. isotetradecanoyl-cardiolipin synthase (CLPNSI14), EC 2.7.8.-
   2 Phosphatidylglycerol (12-methyltridecanoyl, iso-C14) ⇌ cardiolipin (12-methyl-tridecanoyl, iso-C14) + Glycerol  (cytosol)
   Genes: SEEEL913_RS32115 or SEEEL913_RS30625

19. isopentadecanoyl-cardiolipin synthase (CLPNSI15), EC 2.7.8.-
   2 Phosphatidylglycerol (13-methyltetradecanoyl, iso-C15) ⇌ cardiolipin (13-methyl-tetradecanoyl, iso-C15) + Glycerol  (cytosol)
   Genes: SEEEL913_RS30625 or SEEEL913_RS32115

20. isohexadecanoyl-cardiolipin synthase (CLPNSI16), EC 2.7.8.-
   2 Phosphatidylglycerol (14-methylpentadecanoyl, iso-C16) ⇌ cardiolipin (14-methyl-pentadecanoyl, iso-C16) + Glycerol  (cytosol)
   Genes: SEEEL913_RS32115 or SEEEL913_RS30625

21. Glycerol dehydrogenase (GLYCDx), EC 1.1.1.6
   Glycerol + NAD+ → glycerone + H+ + NADH  (cytosol)
   Genes: (SEEEL913_RS28270 or SEEEL913_RS37940 or WP_000258844.1 or WP_000374031.1 or SEEEL913_RS30095) or (SEEEL913_RS30095 or WP_000258844.1 or WP_000374031.1 or SEEEL913_RS37940 or SEEEL913_RS28270)

22. Glycerol Kinase (GLYK), EC 2.7.1.30
   ATP + Glycerol → ADP + Glycerol 3-phosphate + H+  (cytosol)
   Genes: WP_000136809.1 or SEEEL913_RS28145

23. glycerol-3-phosphate acyltransferase (C12:0) (G3PAT120), EC 2.3.1.15
   Dodecanoyl-ACP (n-C12:0ACP) + Glycerol 3-phosphate → 1-acyl-sn-glycerol 3-phosphate(2-) + acyl carrier protein  (cytosol)
   Genes: (SEEEL913_RS26000 or WP_001272784.1) or (SEEEL913_RS43765 and SEEEL913_RS34115)

24. 1-tetradecanoyl-sn-glycerol 3-phosphate O-acyltransferase (n-C12:0) (AGPAT120), EC 2.3.1.51
   1-acyl-sn-glycerol 3-phosphate(2-) + Dodecanoyl-ACP (n-C12:0ACP) → acyl carrier protein + 1,2-didodecanoyl-sn-glycerol 3-phosphate  (cytosol)
   Genes: SEEEL913_RS34280 or WP_000965730.1

25. CDP-diacylglycerol synthetase (n-C12:0) (DASYN120), EC 2.7.7.41
   CTP + H+ + 1,2-didodecanoyl-sn-glycerol 3-phosphate → CDP-1,2-didodecanoylglycerol + Diphosphate  (cytosol)
   Genes: WP_000922422.1 or SEEEL913_RS26695

26. CDP-Diacylglycerol pyrophostatase (n-C12:0) (CDAPPA120), EC 3.6.1.26
   CDP-1,2-didodecanoylglycerol + H2O → CMP + 2 H+ + 1,2-didodecanoyl-sn-glycerol 3-phosphate  (cytosol)
   Genes: WP_000750762.1 or SEEEL913_RS28040

27. Phosphatidylglycerol synthase (n-C12:0) (PGSA120), EC 2.7.8.5
   CDP-1,2-didodecanoylglycerol + Glycerol 3-phosphate → CMP + H+ + Phosphatidylglycerophosphate (didodecanoyl, n-C12:0)  (cytosol)
   Genes: SEEEL913_RS44770 or WP_001160192.1

28. phosphatidylglycerol phosphate phosphatase (n-C14:0) (PGPP120), EC 3.1.3.27
   H2O + Phosphatidylglycerophosphate (didodecanoyl, n-C12:0) → Phosphatidylglycerol (didodecanoyl, n-C12:0) + phosphate  (cytosol)
   Genes: (SEEEL913_RS27290 or WP_000154063.1) or (SEEEL913_RS30770 or WP_000948651.1)

29. Phosphatidylserine syntase (n-C12:0) (PSSA120), EC 2.7.8.8
   CDP-1,2-didodecanoylglycerol + L-serine → CMP + H+ + phosphatidylserine (didodecanoyl, n-C12:0)  (cytosol)
   Genes: SEEEL913_RS28395

30. Phosphatidylserine decarboxylase (n-C12:0) (PSD120), EC 4.1.1.65
   H+ + phosphatidylserine (didodecanoyl, n-C12:0) → CO2 + phosphatidylethanolamine (didodecanoyl, n-C12:0)  (cytosol)
   Genes: SEEEL913_RS36045

31. Lysophospholipase L1 (2-acylglycerophosphotidate, n-C12:0) (LPLIPAL1A120), EC 3.1.1.5
   1-acyl-sn-glycerol 3-phosphate(2-) + H2O → laurate + Glycerol 3-phosphate + H+  (cytosol)
   Genes: SEEEL913_RS24255 or WP_000487682.1

32. glycerol-3-phosphate acyltransferase (C14:0) (G3PAT140), EC 2.3.1.15
   Glycerol 3-phosphate + Myristoyl-ACP (n-C14:0ACP) → 1-tetradecanoyl-sn-glycerol 3-phosphate + acyl carrier protein  (cytosol)
   Genes: (SEEEL913_RS26000 or WP_001272784.1) or (SEEEL913_RS34115 and SEEEL913_RS43765)

33. myristoyl-1-acylglycerol-3-phosphate O-acyltransferase (ACOAAGPAT140), EC 2.3.1.51
   1-tetradecanoyl-sn-glycerol 3-phosphate + Tetradecanoyl-CoA (n-C14:0CoA) → CoA + 1,2-ditetradecanoyl-sn-glycerol 3-phosphate  (cytosol)
   Genes: SEEEL913_RS34280 or WP_000965730.1

34. CDP-diacylglycerol synthetase (n-C14:0) (DASYN140), EC 2.7.7.41
   CTP + H+ + 1,2-ditetradecanoyl-sn-glycerol 3-phosphate → CDP-1,2-ditetradecanoylglycerol + Diphosphate  (cytosol)
   Genes: SEEEL913_RS26695 or WP_000922422.1

35. CDP-Diacylglycerol pyrophostatase (n-C14:0) (CDAPPA140), EC 3.6.1.26
   CDP-1,2-ditetradecanoylglycerol + H2O → CMP + 2 H+ + 1,2-ditetradecanoyl-sn-glycerol 3-phosphate  (cytosol)
   Genes: WP_000750762.1 or SEEEL913_RS28040

36. Phosphatidylglycerol synthase (n-C14:0) (PGSA140), EC 2.7.8.5
   CDP-1,2-ditetradecanoylglycerol + Glycerol 3-phosphate → CMP + H+ + Phosphatidylglycerophosphate (ditetradecanoyl, n-C14:0)  (cytosol)
   Genes: SEEEL913_RS44770 or WP_001160192.1

37. phosphatidylglycerol phosphate phosphatase (n-C14:0) (PGPP140), EC 3.1.3.27
   H2O + Phosphatidylglycerophosphate (ditetradecanoyl, n-C14:0) → Phosphatidylglycerol (ditetradecanoyl, n-C14:0) + phosphate  (cytosol)
   Genes: (SEEEL913_RS27290 or WP_000154063.1) or (SEEEL913_RS30770 or WP_000948651.1)

38. Phosphatidylserine syntase (n-C14:0) (PSSA140), EC 2.7.8.8
   CDP-1,2-ditetradecanoylglycerol + L-serine → CMP + H+ + phosphatidylserine (ditetradecanoyl, n-C14:0)  (cytosol)
   Genes: SEEEL913_RS28395

39. Phosphatidylserine decarboxylase (n-C14:0) (PSD140), EC 4.1.1.65
   H+ + phosphatidylserine (ditetradecanoyl, n-C14:0) → CO2 + phosphatidylethanolamine (ditetradecanoyl, n-C14:0)  (cytosol)
   Genes: SEEEL913_RS36045

40. 1-tetradecanoyl-sn-glycerol 3-phosphate O-acyltransferase (n-C14:0) (AGPAT140), EC 2.3.1.51
   1-tetradecanoyl-sn-glycerol 3-phosphate + Myristoyl-ACP (n-C14:0ACP) → acyl carrier protein + 1,2-ditetradecanoyl-sn-glycerol 3-phosphate  (cytosol)
   Genes: SEEEL913_RS34280 or WP_000965730.1

41. Lysophospholipase L1 (2-acylglycerophosphotidate, n-C14:0) (LPLIPAL1A140), EC 3.1.1.5
   1-tetradecanoyl-sn-glycerol 3-phosphate + H2O → Glycerol 3-phosphate + H+ + tetradecanoate (n-C14:0)  (cytosol)
   Genes: SEEEL913_RS24255 or WP_000487682.1

42. glycerol-3-phosphate acyltransferase (C14:1) (G3PAT141), EC 2.3.1.15
   Glycerol 3-phosphate + cis-tetradec-7-enoyl-[acyl-carrier protein] (n-C14:1) → 1-tetradec-7-enoyl-sn-glycerol 3-phosphate + acyl carrier protein  (cytosol)
   Genes: (WP_001272784.1 or SEEEL913_RS26000) or (SEEEL913_RS43765 and SEEEL913_RS34115)

43. 1-tetradec-7-enoyl-sn-glycerol 3-phosphate O-acyltransferase (n-C14:1) (AGPAT141), EC 2.3.1.51
   1-tetradec-7-enoyl-sn-glycerol 3-phosphate + cis-tetradec-7-enoyl-[acyl-carrier protein] (n-C14:1) → acyl carrier protein + 1,2-ditetradec-7-enoyl-sn-glycerol 3-phosphate  (cytosol)
   Genes: SEEEL913_RS34280 or WP_000965730.1

44. CDP-diacylglycerol synthetase (n-C14:1) (DASYN141), EC 2.7.7.41
   CTP + H+ + 1,2-ditetradec-7-enoyl-sn-glycerol 3-phosphate → CDP-1,2-ditetradec-7-enoylglycerol + Diphosphate  (cytosol)
   Genes: WP_000922422.1 or SEEEL913_RS26695

45. CDP-Diacylglycerol pyrophostatase (n-C14:1) (CDAPPA141), EC 3.6.1.26
   CDP-1,2-ditetradec-7-enoylglycerol + H2O → CMP + 2 H+ + 1,2-ditetradec-7-enoyl-sn-glycerol 3-phosphate  (cytosol)
   Genes: SEEEL913_RS28040 or WP_000750762.1

46. Phosphatidylglycerol synthase (n-C14:1) (PGSA141), EC 2.7.8.5
   CDP-1,2-ditetradec-7-enoylglycerol + Glycerol 3-phosphate → CMP + H+ + Phosphatidylglycerophosphate (ditetradec-7-enoyl, n-C14:1)  (cytosol)
   Genes: WP_001160192.1 or SEEEL913_RS44770

47. phosphatidylglycerol phosphate phosphatase (n-C14:1) (PGPP141), EC 3.1.3.27
   H2O + Phosphatidylglycerophosphate (ditetradec-7-enoyl, n-C14:1) → Phosphatidylglycerol (ditetradec-7-enoyl, n-C14:1) + phosphate  (cytosol)
   Genes: (SEEEL913_RS27290 or WP_000154063.1) or (SEEEL913_RS30770 or WP_000948651.1)

48. Phosphatidylserine syntase (n-C14:1) (PSSA141), EC 2.7.8.8
   CDP-1,2-ditetradec-7-enoylglycerol + L-serine → CMP + H+ + phosphatidylserine (ditetradec-7-enoyl, n-C14:1)  (cytosol)
   Genes: SEEEL913_RS28395

49. Phosphatidylserine decarboxylase (n-C14:1) (PSD141), EC 4.1.1.65
   H+ + phosphatidylserine (ditetradec-7-enoyl, n-C14:1) → CO2 + phosphatidylethanolamine (ditetradec-7-enoyl, n-C14:1)  (cytosol)
   Genes: SEEEL913_RS36045

50. Lysophospholipase L1 (2-acylglycerophosphotidate, n-C14:1) (LPLIPAL1A141), EC 3.1.1.5
   1-tetradec-7-enoyl-sn-glycerol 3-phosphate + H2O → Glycerol 3-phosphate + H+ + tetradecenoate (n-C14:1)  (cytosol)
   Genes: SEEEL913_RS24255 or WP_000487682.1

51. glycerol-3-phosphate acyltransferase (C16:0) (G3PAT160), EC 2.3.1.15
   Glycerol 3-phosphate + Palmitoyl-ACP (n-C16:0ACP) → 1-hexadecanoyl-sn-glycerol 3-phosphate + acyl carrier protein  (cytosol)
   Genes: (SEEEL913_RS26000 or WP_001272784.1) or (SEEEL913_RS43765 and SEEEL913_RS34115)

52. palmitoyl-1-acylglycerol-3-phosphate O-acyltransferase (ACOAAGPAT160), EC 2.3.1.51
   1-hexadecanoyl-sn-glycerol 3-phosphate + Palmitoyl-CoA (n-C16:0CoA) → CoA + 1,2-dihexadecanoyl-sn-glycerol 3-phosphate  (cytosol)
   Genes: WP_000965730.1 or SEEEL913_RS34280

53. CDP-diacylglycerol synthetase (n-C16:0) (DASYN160), EC 2.7.7.41
   CTP + H+ + 1,2-dihexadecanoyl-sn-glycerol 3-phosphate → CDP-1,2-dihexadecanoylglycerol + Diphosphate  (cytosol)
   Genes: WP_000922422.1 or SEEEL913_RS26695

54. CDP-Diacylglycerol pyrophostatase (n-C16:0) (CDAPPA160), EC 3.6.1.26
   CDP-1,2-dihexadecanoylglycerol + H2O → CMP + 2 H+ + 1,2-dihexadecanoyl-sn-glycerol 3-phosphate  (cytosol)
   Genes: SEEEL913_RS28040 or WP_000750762.1

55. Phosphatidylglycerol synthase (n-C16:0) (PGSA160), EC 2.7.8.5
   CDP-1,2-dihexadecanoylglycerol + Glycerol 3-phosphate → CMP + H+ + Phosphatidylglycerophosphate (dihexadecanoyl, n-C16:0)  (cytosol)
   Genes: SEEEL913_RS44770 or WP_001160192.1

56. phosphatidylglycerol phosphate phosphatase (n-C16:0) (PGPP160), EC 3.1.3.27
   H2O + Phosphatidylglycerophosphate (dihexadecanoyl, n-C16:0) → Phosphatidylglycerol (dihexadecanoyl, n-C16:0) + phosphate  (cytosol)
   Genes: (WP_000154063.1 or SEEEL913_RS27290) or (SEEEL913_RS30770 or WP_000948651.1)

57. Phosphatidylserine syntase (n-C16:0) (PSSA160), EC 2.7.8.8
   CDP-1,2-dihexadecanoylglycerol + L-serine → CMP + H+ + phosphatidylserine (dihexadecanoyl, n-C16:0)  (cytosol)
   Genes: SEEEL913_RS28395

58. Phosphatidylserine decarboxylase (n-C16:0) (PSD160), EC 4.1.1.65
   H+ + phosphatidylserine (dihexadecanoyl, n-C16:0) → CO2 + phosphatidylethanolamine (dihexadecanoyl, n-C16:0)  (cytosol)
   Genes: SEEEL913_RS36045

59. 1-hexadecanoyl-sn-glycerol 3-phosphate O-acyltransferase (n-C16:0) (AGPAT160), EC 2.3.1.51
   1-hexadecanoyl-sn-glycerol 3-phosphate + Palmitoyl-ACP (n-C16:0ACP) → acyl carrier protein + 1,2-dihexadecanoyl-sn-glycerol 3-phosphate  (cytosol)
   Genes: WP_000965730.1 or SEEEL913_RS34280

60. Lysophospholipase L1 (2-acylglycerophosphotidate, n-C16:0) (LPLIPAL1A160), EC 3.1.1.5
   1-hexadecanoyl-sn-glycerol 3-phosphate + H2O → Glycerol 3-phosphate + H+ + Hexadecanoate (n-C16:0)  (cytosol)
   Genes: WP_000487682.1 or SEEEL913_RS24255

61. glycerol-3-phosphate acyltransferase (C16:1) (G3PAT161), EC 2.3.1.15
   Glycerol 3-phosphate + cis-hexadec-9-enoyl-[acyl-carrier protein] (n-C16:1) → 1-hexadec-9-enoyl-sn-glycerol 3-phosphate + acyl carrier protein  (cytosol)
   Genes: (WP_001272784.1 or SEEEL913_RS26000) or (SEEEL913_RS34115 and SEEEL913_RS43765)

62. 1-hexadec-7-enoyl-sn-glycerol 3-phosphate O-acyltransferase (n-C16:1) (AGPAT161), EC 2.3.1.51
   1-hexadec-9-enoyl-sn-glycerol 3-phosphate + cis-hexadec-9-enoyl-[acyl-carrier protein] (n-C16:1) → acyl carrier protein + 1,2-dihexadec-9-enoyl-sn-glycerol 3-phosphate  (cytosol)
   Genes: WP_000965730.1 or SEEEL913_RS34280

63. CDP-diacylglycerol synthetase (n-C16:1) (DASYN161), EC 2.7.7.41
   CTP + H+ + 1,2-dihexadec-9-enoyl-sn-glycerol 3-phosphate → CDP-1,2-dihexadec-9-enoylglycerol + Diphosphate  (cytosol)
   Genes: SEEEL913_RS26695 or WP_000922422.1

64. CDP-Diacylglycerol pyrophostatase (n-C16:1) (CDAPPA161), EC 3.6.1.26
   CDP-1,2-dihexadec-9-enoylglycerol + H2O → CMP + 2 H+ + 1,2-dihexadec-9-enoyl-sn-glycerol 3-phosphate  (cytosol)
   Genes: SEEEL913_RS28040 or WP_000750762.1

65. Phosphatidylglycerol synthase (n-C16:1) (PGSA161), EC 2.7.8.5
   CDP-1,2-dihexadec-9-enoylglycerol + Glycerol 3-phosphate → CMP + H+ + Phosphatidylglycerophosphate (dihexadec-9-enoyl, n-C16:1)  (cytosol)
   Genes: SEEEL913_RS44770 or WP_001160192.1

66. phosphatidylglycerol phosphate phosphatase (n-C16:1) (PGPP161), EC 3.1.3.27
   H2O + Phosphatidylglycerophosphate (dihexadec-9-enoyl, n-C16:1) → Phosphatidylglycerol (dihexadec-9-enoyl, n-C16:1) + phosphate  (cytosol)
   Genes: (SEEEL913_RS27290 or WP_000154063.1) or (SEEEL913_RS30770 or WP_000948651.1)

67. Phosphatidylserine syntase (n-C16:1) (PSSA161), EC 2.7.8.8
   CDP-1,2-dihexadec-9-enoylglycerol + L-serine → CMP + H+ + phosphatidylserine (dihexadec-9-enoyl, n-C16:1)  (cytosol)
   Genes: SEEEL913_RS28395

68. Phosphatidylserine decarboxylase (n-C16:1) (PSD161), EC 4.1.1.65
   H+ + phosphatidylserine (dihexadec-9-enoyl, n-C16:1) → CO2 + phosphatidylethanolamine (dihexadec-9enoyl, n-C16:1)  (cytosol)
   Genes: SEEEL913_RS36045

69. Lysophospholipase L1 (2-acylglycerophosphotidate, n-C16:1) (LPLIPAL1A161), EC 3.1.1.5
   1-hexadec-9-enoyl-sn-glycerol 3-phosphate + H2O → Glycerol 3-phosphate + H+ + Hexadecenoate (n-C16:1)  (cytosol)
   Genes: WP_000487682.1 or SEEEL913_RS24255

70. glycerol-3-phosphate acyltransferase (C18:0) (G3PAT180), EC 2.3.1.15
   Glycerol 3-phosphate + Octadecanoyl-ACP (n-C18:0ACP) → 1-octadecanoyl-sn-glycerol 3-phosphate + acyl carrier protein  (cytosol)
   Genes: (SEEEL913_RS26000 or WP_001272784.1) or (SEEEL913_RS34115 and SEEEL913_RS43765)

71. stearoyl-1-acylglycerol-3-phosphate O-acyltransferase (ACOAAGPAT180), EC 2.3.1.51
   1-octadecanoyl-sn-glycerol 3-phosphate + Stearoyl-CoA (n-C18:0CoA) → CoA + 1,2-dioctadecanoyl-sn-glycerol 3-phosphate  (cytosol)
   Genes: WP_000965730.1 or SEEEL913_RS34280

72. CDP-diacylglycerol synthetase (n-C18:0) (DASYN180), EC 2.7.7.41
   CTP + H+ + 1,2-dioctadecanoyl-sn-glycerol 3-phosphate → CDP-1,2-dioctadecanoylglycerol + Diphosphate  (cytosol)
   Genes: WP_000922422.1 or SEEEL913_RS26695

73. CDP-Diacylglycerol pyrophostatase (n-C18:0) (CDAPPA180), EC 3.6.1.26
   CDP-1,2-dioctadecanoylglycerol + H2O → CMP + 2 H+ + 1,2-dioctadecanoyl-sn-glycerol 3-phosphate  (cytosol)
   Genes: WP_000750762.1 or SEEEL913_RS28040

74. Phosphatidylglycerol synthase (n-C18:0) (PGSA180), EC 2.7.8.5
   CDP-1,2-dioctadecanoylglycerol + Glycerol 3-phosphate → CMP + H+ + Phosphatidylglycerophosphate (dioctadecanoyl, n-C18:0)  (cytosol)
   Genes: WP_001160192.1 or SEEEL913_RS44770

75. phosphatidylglycerol phosphate phosphatase (n-C18:0) (PGPP180), EC 3.1.3.27
   H2O + Phosphatidylglycerophosphate (dioctadecanoyl, n-C18:0) → Phosphatidylglycerol (dioctadecanoyl, n-C18:0) + phosphate  (cytosol)
   Genes: (SEEEL913_RS27290 or WP_000154063.1) or (SEEEL913_RS30770 or WP_000948651.1)

76. Phosphatidylserine syntase (n-C18:0) (PSSA180), EC 2.7.8.8
   CDP-1,2-dioctadecanoylglycerol + L-serine → CMP + H+ + phosphatidylserine (dioctadecanoyl, n-C18:0)  (cytosol)
   Genes: SEEEL913_RS28395

77. Phosphatidylserine decarboxylase (n-C18:0) (PSD180), EC 4.1.1.65
   H+ + phosphatidylserine (dioctadecanoyl, n-C18:0) → CO2 + phosphatidylethanolamine (dioctadecanoyl, n-C18:0)  (cytosol)
   Genes: SEEEL913_RS36045

78. 1-octadecanoyl-sn-glycerol 3-phosphate O-acyltransferase (n-C18:0) (AGPAT180), EC 2.3.1.51
   1-octadecanoyl-sn-glycerol 3-phosphate + Octadecanoyl-ACP (n-C18:0ACP) → acyl carrier protein + 1,2-dioctadecanoyl-sn-glycerol 3-phosphate  (cytosol)
   Genes: SEEEL913_RS34280 or WP_000965730.1

79. Lysophospholipase L1 (2-acylglycerophosphotidate, n-C18:0) (LPLIPAL1A180), EC 3.1.1.5
   1-octadecanoyl-sn-glycerol 3-phosphate + H2O → Glycerol 3-phosphate + H+ + octadecanoate (n-C18:0)  (cytosol)
   Genes: WP_000487682.1 or SEEEL913_RS24255

80. glycerol-3-phosphate acyltransferase (C18:1) (G3PAT181), EC 2.3.1.15
   Glycerol 3-phosphate + cis-octadec-11-enoyl-[acyl-carrier protein] (n-C18:1) → 1-octadec-11-enoyl-sn-glycerol 3-phosphate + acyl carrier protein  (cytosol)
   Genes: (WP_001272784.1 or SEEEL913_RS26000) or (SEEEL913_RS43765 and SEEEL913_RS34115)

81. 1-octadec-7-enoyl-sn-glycerol 3-phosphate O-acyltransferase (n-C18:1) (AGPAT181), EC 2.3.1.51
   1-octadec-11-enoyl-sn-glycerol 3-phosphate + cis-octadec-11-enoyl-[acyl-carrier protein] (n-C18:1) → acyl carrier protein + 1,2-dioctadec-11-enoyl-sn-glycerol 3-phosphate  (cytosol)
   Genes: SEEEL913_RS34280 or WP_000965730.1

82. CDP-diacylglycerol synthetase (n-C18:1) (DASYN181), EC 2.7.7.41
   CTP + H+ + 1,2-dioctadec-11-enoyl-sn-glycerol 3-phosphate → CDP-1,2-dioctadec-11-enoylglycerol + Diphosphate  (cytosol)
   Genes: SEEEL913_RS26695 or WP_000922422.1

83. CDP-Diacylglycerol pyrophostatase (n-C18:1) (CDAPPA181), EC 3.6.1.26
   CDP-1,2-dioctadec-11-enoylglycerol + H2O → CMP + 2 H+ + 1,2-dioctadec-11-enoyl-sn-glycerol 3-phosphate  (cytosol)
   Genes: SEEEL913_RS28040 or WP_000750762.1

84. Phosphatidylglycerol synthase (n-C18:1) (PGSA181), EC 2.7.8.5
   CDP-1,2-dioctadec-11-enoylglycerol + Glycerol 3-phosphate → CMP + H+ + Phosphatidylglycerophosphate (dioctadec-11-enoyl, n-C18:1)  (cytosol)
   Genes: SEEEL913_RS44770 or WP_001160192.1

85. phosphatidylglycerol phosphate phosphatase (n-C18:1) (PGPP181), EC 3.1.3.27
   H2O + Phosphatidylglycerophosphate (dioctadec-11-enoyl, n-C18:1) → Phosphatidylglycerol (dioctadec-11-enoyl, n-C18:1) + phosphate  (cytosol)
   Genes: (SEEEL913_RS27290 or WP_000154063.1) or (WP_000948651.1 or SEEEL913_RS30770)

86. Phosphatidylserine syntase (n-C18:1) (PSSA181), EC 2.7.8.8
   CDP-1,2-dioctadec-11-enoylglycerol + L-serine → CMP + H+ + phosphatidylserine (dioctadec-11-enoyl, n-C18:1)  (cytosol)
   Genes: SEEEL913_RS28395

87. Phosphatidylserine decarboxylase (n-C18:1) (PSD181), EC 4.1.1.65
   H+ + phosphatidylserine (dioctadec-11-enoyl, n-C18:1) → CO2 + phosphatidylethanolamine (dioctadec-11-enoyl, n-C18:1)  (cytosol)
   Genes: SEEEL913_RS36045

88. Lysophospholipase L1 (2-acylglycerophosphotidate, n-C18:1) (LPLIPAL1A181), EC 3.1.1.5
   1-octadec-11-enoyl-sn-glycerol 3-phosphate + H2O → Glycerol 3-phosphate + H+ + octadecenoate (n-C18:1)  (cytosol)
   Genes: WP_000487682.1 or SEEEL913_RS24255

89. anteisopentadecanoyl-glycerol-3-phosphate O-acyltransferase (G3PATAI15), EC 2.3.1.15
   fa4coa,Anteiso-C15:0 CoA Anteisopentadecanoyl-CoA + Glycerol 3-phosphate + H+ → 1-anteisopentadecanoyl-sn-glycerol 3-phosphate (12-methyl-tetradecanoyl, anteiso-C15) + CoA  (cytosol)
   Genes: (WP_001272784.1 or SEEEL913_RS26000) or (SEEEL913_RS43765 and SEEEL913_RS34115)

90. anteisopentadecanoyl-1-acylglycerol-3-phosphate O-acyltransferase (ACOAAGPATAI15), EC 2.3.1.51
   1-anteisopentadecanoyl-sn-glycerol 3-phosphate (12-methyl-tetradecanoyl, anteiso-C15) + fa4coa,Anteiso-C15:0 CoA Anteisopentadecanoyl-CoA → CoA + H+ + 1,2-dianteisopentadecanoyl-sn-glycerol 3-phosphate (12-methyl-tetradecanoyl, anteiso-C15)  (cytosol)
   Genes: WP_000965730.1 or SEEEL913_RS34280

91. anteisopentadecanoyl-phosphatidate cytidylyltransferase (DASYNAI15), EC 2.7.7.41
   CTP + H+ + 1,2-dianteisopentadecanoyl-sn-glycerol 3-phosphate (12-methyl-tetradecanoyl, anteiso-C15) → CDP-1,2-dianteisopentadecanoylglycerol (12-methyl-tetradecanoyl, anteiso-C15) + Diphosphate  (cytosol)
   Genes: SEEEL913_RS26695 or WP_000922422.1

92. anteisopentadecanoyl-CDPdiacylglycerolsn-glycerol-3-phosphate 3-phosphatidyltransferase (PGSAAI15), EC 2.7.8.5
   CDP-1,2-dianteisopentadecanoylglycerol (12-methyl-tetradecanoyl, anteiso-C15) + Glycerol 3-phosphate → CMP + H+ + Phosphatidylglycerophosphate (12-methyl-tetradecanoyl, anteiso-C15)  (cytosol)
   Genes: SEEEL913_RS44770 or WP_001160192.1

93. anteisopentadecanoyl-Phosphatidylglycerophosphate phosphohydrolase (PGPPAI15), EC 3.1.3.27
   H2O + Phosphatidylglycerophosphate (12-methyl-tetradecanoyl, anteiso-C15) → Phosphatidylglycerol (12-methyl-tetradecanoyl, anteiso-C15) + phosphate  (cytosol)
   Genes: (WP_000154063.1 or SEEEL913_RS27290) or (WP_000948651.1 or SEEEL913_RS30770)

94. anteisopentadecanoyl-CDPdiacylglycerol-serine O-phosphatidyltransferase (PSSAAI15), EC 2.7.8.8
   CDP-1,2-dianteisopentadecanoylglycerol (12-methyl-tetradecanoyl, anteiso-C15) + L-serine → CMP + H+ + Phosphatidylserine (12-methyl-tetradecanoyl, anteiso-C15)  (cytosol)
   Genes: SEEEL913_RS28395

95. anteisopentadecanoyl-phosphatidylserine decarboxylase (PSDAI15), EC 4.1.1.65
   H+ + Phosphatidylserine (12-methyl-tetradecanoyl, anteiso-C15) → CO2 + Phosphatidylethanolamine (12-methyl-tetradecanoyl, anteiso-C15)  (cytosol)
   Genes: SEEEL913_RS36045

96. anteisoheptadecanoyl-glycerol-3-phosphate O-acyltransferase (G3PATAI17), EC 2.3.1.15
   fa12coa,Anteiso-C17:0 CoA Anteisoheptadecanoyl-CoA + Glycerol 3-phosphate → 1-anteisoheptadecanoyl-sn-glycerol 3-phosphate (14-methyl-hexadecanoyl, anteiso-C17) + CoA  (cytosol)
   Genes: (WP_001272784.1 or SEEEL913_RS26000) or (SEEEL913_RS43765 and SEEEL913_RS34115)

97. anteisoheptadecanoyl-1-acylglycerol-3-phosphate O-acyltransferase (ACOAAGPATAI17), EC 2.3.1.51
   1-anteisoheptadecanoyl-sn-glycerol 3-phosphate (14-methyl-hexadecanoyl, anteiso-C17) + fa12coa,Anteiso-C17:0 CoA Anteisoheptadecanoyl-CoA → CoA + 1,2-dianteisoheptadecanoyl-sn-glycerol 3-phosphate (14-methyl-hexadecanoyl, anteiso-C17)  (cytosol)
   Genes: SEEEL913_RS34280 or WP_000965730.1

98. anteisoheptadecanoyl-phosphatidate cytidylyltransferase (DASYNAI17), EC 2.7.7.41
   CTP + H+ + 1,2-dianteisoheptadecanoyl-sn-glycerol 3-phosphate (14-methyl-hexadecanoyl, anteiso-C17) → CDP-1,2-dianteisoheptadecanoylglycerol (14-methyl-hexadecanoyl, anteiso-C17) + Diphosphate  (cytosol)
   Genes: WP_000922422.1 or SEEEL913_RS26695

99. anteisoheptadecanoyl-CDPdiacylglycerolsn-glycerol-3-phosphate 3-phosphatidyltransferase (PGSAAI17), EC 2.7.8.5
   CDP-1,2-dianteisoheptadecanoylglycerol (14-methyl-hexadecanoyl, anteiso-C17) + Glycerol 3-phosphate → CMP + H+ + Phosphatidylglycerophosphate (14-methyl-hexadecanoyl, anteiso-C17)  (cytosol)
   Genes: WP_001160192.1 or SEEEL913_RS44770